One subsystem of 1069640.6 (emmamglass/ProbioticsAndWomensHealth), a genome-scale metabolic model of Sneathia vaginalis: 3 reactions and 3 genes.
The model file names no subsystems; reactions are grouped by the subsystem or pathway that their identifiers have in BiGG, VMH, KEGG or MetaCyc, so a group may be only a fragment of its pathway.
Identifiers like salq:SYNTR_0278 are KEGG genes, often of other species, which seem to stand in for this genome's matching genes.

reaction | equation | compartment | EC | gene rule | PMID
Glutamate Racemase | L-Glutamate <-> D-Glutamate | cytosol | 5.1.1.3 | salq:SYNTR_0278 | -
UDP-N-acetylmuramoyl-L-alanine:D-glutamate ligase(ADP-forming) | UDP-N-acetylmuramoyl-L-alanine + ATP + D-Glutamate -> UDP-N-acetylmuramoyl-L-alanyl-D-glutamate + ADP + Phosphate + H+ | cytosol | 6.3.2.9 | sns:VC03_00690 | -
UDP-N-acetylmuramate:L-alanine ligase (ADP-forming) | ATP + L-Alanine + UDP-MurNAc -> UDP-N-acetylmuramoyl-L-alanine + ADP + Phosphate + H+ | cytosol | 6.3.2.8 | sns:VC03_00705 | -

Genes: salq:SYNTR_0278, sns:VC03_00705, sns:VC03_00690

Subsystem: D-Glutamine and D-glutamate metabolism